Plastoquinone biosynthesis in an organism or community that the file does not name
Subsystem of Model Exported from COBRA Toolbox (emilpaulitz/PCM), a genome-scale metabolic model of an organism or community that the file does not name. It holds 16 reactions and 10 genes.

reaction | equation | compartment | EC | gene rule | PMID
R00734_EXP_1: L-tyrosine:2-oxoglutarate aminotransferase | alpha-Ketoglutarate, 2-Oxoglutarate + H+, proton + L-Tyrosine + 0.00417876 prot_P0DI07 → Glutamate + 3-(4-Hydroxyphenyl)pyruvate | chloroplast | 2.6.1.1, 2.6.1.9 | At1g71920 | -
R00734_REV_EXP_1: L-tyrosine:2-oxoglutarate aminotransferase (reversible) | Glutamate + 3-(4-Hydroxyphenyl)pyruvate + 0.0225682 prot_P0DI07 → alpha-Ketoglutarate, 2-Oxoglutarate + H+, proton + L-Tyrosine | chloroplast | 2.6.1.1, 2.6.1.9 | At1g71920 | -
R00734_EXP_2: L-tyrosine:2-oxoglutarate aminotransferase | alpha-Ketoglutarate, 2-Oxoglutarate + H+, proton + L-Tyrosine + 0.00456989 prot_Q9SIE1 → Glutamate + 3-(4-Hydroxyphenyl)pyruvate | chloroplast | 2.6.1.1, 2.6.1.9 | At2g22250 | -
R00734_REV_EXP_2: L-tyrosine:2-oxoglutarate aminotransferase (reversible) | Glutamate + 3-(4-Hydroxyphenyl)pyruvate + 0.0246806 prot_Q9SIE1 → alpha-Ketoglutarate, 2-Oxoglutarate + H+, proton + L-Tyrosine | chloroplast | 2.6.1.1, 2.6.1.9 | At2g22250 | -
R00734_EXP_3: L-tyrosine:2-oxoglutarate aminotransferase | alpha-Ketoglutarate, 2-Oxoglutarate + H+, proton + L-Tyrosine + 0.00446514 prot_P46248 → Glutamate + 3-(4-Hydroxyphenyl)pyruvate | chloroplast | 2.6.1.1, 2.6.1.9 | At4g31990 | -
R00734_REV_EXP_3: L-tyrosine:2-oxoglutarate aminotransferase (reversible) | Glutamate + 3-(4-Hydroxyphenyl)pyruvate + 0.0241149 prot_P46248 → alpha-Ketoglutarate, 2-Oxoglutarate + H+, proton + L-Tyrosine | chloroplast | 2.6.1.1, 2.6.1.9 | At4g31990 | -
R00734_EXP_4: L-tyrosine:2-oxoglutarate aminotransferase | alpha-Ketoglutarate, 2-Oxoglutarate + H+, proton + L-Tyrosine + 0.00417876 prot_B9DHD3 → Glutamate + 3-(4-Hydroxyphenyl)pyruvate | chloroplast | 2.6.1.1, 2.6.1.9 | At5g10330 | -
R00734_REV_EXP_4: L-tyrosine:2-oxoglutarate aminotransferase (reversible) | Glutamate + 3-(4-Hydroxyphenyl)pyruvate + 0.0225682 prot_B9DHD3 → alpha-Ketoglutarate, 2-Oxoglutarate + H+, proton + L-Tyrosine | chloroplast | 2.6.1.1, 2.6.1.9 | At5g10330 | -
R00734_EXP_5: L-tyrosine:2-oxoglutarate aminotransferase | alpha-Ketoglutarate, 2-Oxoglutarate + H+, proton + L-Tyrosine + 0.00438656 prot_P46644 → Glutamate + 3-(4-Hydroxyphenyl)pyruvate | chloroplast | 2.6.1.1, 2.6.1.9 | At5g11520 | -
R00734_REV_EXP_5: L-tyrosine:2-oxoglutarate aminotransferase (reversible) | Glutamate + 3-(4-Hydroxyphenyl)pyruvate + 0.0236905 prot_P46644 → alpha-Ketoglutarate, 2-Oxoglutarate + H+, proton + L-Tyrosine | chloroplast | 2.6.1.1, 2.6.1.9 | At5g11520 | -
R08782_REV: all-trans-nonaprenyl-diphosphate:homogentisate nonaprenyltransferase (decarboxylating); 2.5.1.117 (reversible) | Diphosphate, Pyrophosphate + 3 H+, proton + 2-Methyl-6-solanyl-1,4-benzoquinol + CO2, carbon dioxide + 38.1419 prot_Q1ACB3 → Homogentisate + all-trans-Nonaprenyl diphosphate | chloroplast | 2.5.1.117 | At3g11945 | -
R08782: all-trans-nonaprenyl-diphosphate:homogentisate nonaprenyltransferase (decarboxylating); 2.5.1.117 | Homogentisate + all-trans-Nonaprenyl diphosphate + 2.91902 prot_Q1ACB3 → Diphosphate, Pyrophosphate + 3 H+, proton + 2-Methyl-6-solanyl-1,4-benzoquinol + CO2, carbon dioxide | chloroplast | 2.5.1.117 | At3g11945 | -
R09251_EXP_1: geranylgeranyl-diphosphate:isopentenyl-diphosphate transtransferase (adding 5 isopentenyl units; 2.5.1.85 | 3 H+, proton + 5 [PR0101] Isopentenyl_diphosphate + Geranylgeranyl_diphosphate + 0.430649 prot_Q76FS5 → 5 Diphosphate, Pyrophosphate + all-trans-Nonaprenyl diphosphate | chloroplast | 2.5.1.85 | At1g17050 | -
R09251_EXP_2: geranylgeranyl-diphosphate:isopentenyl-diphosphate transtransferase (adding 5 isopentenyl units; 2.5.1.85 | 3 H+, proton + 5 [PR0101] Isopentenyl_diphosphate + Geranylgeranyl_diphosphate + 0.4159 prot_Q8S948 → 5 Diphosphate, Pyrophosphate + all-trans-Nonaprenyl diphosphate | chloroplast | 2.5.1.85 | At1g78510 | -
R10709: S-adenosyl-L-methionine:2-methyl-6-solanyl-1,4-benzoquinol C3-methyltransferase | 2-Methyl-6-solanyl-1,4-benzoquinol + S-Adenosylmethionine + 0.150496 prot_Q9LY74 → H+, proton + Plastoquinol-9 + Adenosylhomocysteine | chloroplast | 2.1.1.295 | At3g63410 | -
R02521: 4-hydroxyphenylpyruvate:oxygen oxidoreductase (hydroxylating,decarboxylating); 1.13.11.27 | O2, oxygen + 3-(4-Hydroxyphenyl)pyruvate + 7.53333 prot_P93836 → Homogentisate + CO2, carbon dioxide | chloroplast | 1.13.11.27 | At1g06570 | -

Genes: At1g71920, At2g22250, At4g31990, At5g10330, At5g11520, At1g06570, At3g11945, At1g17050, At1g78510, At3g63410